One subsystem of Penicillium flavigenum (RamanLab/Metabolic-Modelling-of-the-ISS-Microbiome), a genome-scale metabolic model of Penicillium flavigenum: 3 reactions and 4 genes.
The model file names no subsystems; reactions are grouped by the subsystem or pathway that their identifiers have in BiGG, VMH, KEGG or MetaCyc, so a group may be only a fragment of its pathway.

1. C-5 sterol desaturase (ERG3)
   Episterol + NADPH + O2 → 5,7,24(28)-Ergostatrienol + 2 H2O + NADP  (cytosol)
   Genes: PENFLA_c053G00413 and PENFLA_c014G06358

2. C-22 sterol desaturase (ERG5)
   5,7,24(28)-Ergostatrienol + NADPH + O2 → 5,7,22,24(28)-Ergostatetraenol + 2 H2O + NADP  (cytosol)
   Genes: PENFLA_c057G08335

3. Squalene synthase, EC 2.5.1.21
   2 Farnesyldiphosphate + NADPH → NADP + 2 PPi + Supraene  (cytosol)
   Genes: PENFLA_c006G10490

Subsystem: superpathway of ergosterol biosynthesis I